A KEGG organism pathway
Organism: Salinarchaeum sp. IM2453 (Prokaryotes > Archaea > Methanobacteriota > Salinarchaeum)
The steps and any description are KEGG's general ones. This genome's genes are matched to them by orthology.

Reaction sequence 1 (genes listed for only part of it):
Step 1: L-Arginine => Agmatine. L-Arginine <=> Agmatine + CO2 (R00566, EC 4.1.1.19). Catalysed by arginine decarboxylase: K0C01_01660.
Step 2: Agmatine => Putrescine. Agmatine + H2O <=> Putrescine + Urea (R01157, EC 3.5.3.11). Catalysed by agmatinase: speB (K0C01_07740).
Step 3: New starting compound: S-Adenosyl-L-methionine => S-Adenosylmethioninamine. Reaction R00178. No gene is listed for this step.
Step 4: S-Adenosylmethioninamine + Putrescine => Spermidine. Reaction R01920. No gene is listed for this step.

Further reactions:
N4-Acetylaminobutanal => 4-Acetamidobutanoate. N4-Acetylaminobutanal + NAD+ + H2O <=> 4-Acetamidobutanoate + NADH + H+ (R05050, EC 1.2.1.3). Catalysed by aldehyde dehydrogenase (NAD+): K0C01_08855.
(S)-1-Pyrroline-5-carboxylate <=> L-Proline. L-Proline + NADP+ <=> (S)-1-Pyrroline-5-carboxylate + NADPH + H+ (R01251, EC 1.5.1.2). Catalysed by pyrroline-5-carboxylate reductase: proC (K0C01_00165).
(S)-1-Pyrroline-5-carboxylate <=> L-Proline. L-Proline + NAD+ <=> (S)-1-Pyrroline-5-carboxylate + NADH + H+ (R01248, EC 1.5.1.2). Catalysed by pyrroline-5-carboxylate reductase: proC.
L-Glutamate 5-semialdehyde => L-Glutamate. L-Glutamate 5-semialdehyde + NADP+ + H2O <=> L-Glutamate + NADPH + H+ (R13148, EC 1.2.1.88). Catalysed by 1-pyrroline-5-carboxylate dehydrogenase: K0C01_00170.
L-Arginine => L-Ornithine. L-Arginine + H2O <=> L-Ornithine + Urea (R00551, EC 3.5.3.1). Catalysed by arginase: rocF (K0C01_03390).
4-Aminobutyraldehyde => 4-Aminobutanoate. 4-Aminobutyraldehyde + NADP+ + H2O <=> 4-Aminobutanoate + NADPH + H+ (R01986, EC 1.2.1.3). Catalysed by aldehyde dehydrogenase (NAD+): K0C01_08855.
4-Aminobutyraldehyde => 4-Aminobutanoate. 4-Aminobutyraldehyde + NAD+ + H2O <=> 4-Aminobutanoate + NADH + H+ (R02549, EC 1.2.1.3). Catalysed by aldehyde dehydrogenase (NAD+): K0C01_08855.
Creatinine <=> Creatine. Creatinine + H2O <=> Creatine (R01884, EC 3.5.2.10). Catalysed by creatinine amidohydrolase: K0C01_11280.
N-Methylhydantoin <=> N-Carbamoylsarcosine. ATP + N-Methylhydantoin + 2 H2O <=> ADP + Orthophosphate + N-Carbamoylsarcosine (R03187, EC 3.5.2.14). Catalysed by N-methylhydantoinase A: K0C01_11450; N-methylhydantoinase B: K0C01_11445.
L-Glutamate 5-semialdehyde => L-Glutamate. L-Glutamate 5-semialdehyde + NAD+ + H2O <=> L-Glutamate + NADH + H+ (R00245, EC 1.2.1.88). Catalysed by 1-pyrroline-5-carboxylate dehydrogenase: K0C01_00170.
(S)-1-Pyrroline-5-carboxylate => L-Glutamate. (S)-1-Pyrroline-5-carboxylate + NAD+ + 2 H2O <=> L-Glutamate + NADH + H+ (R00707, EC 1.2.1.88). Catalysed by 1-pyrroline-5-carboxylate dehydrogenase: K0C01_00170.
L-1-Pyrroline-3-hydroxy-5-carboxylate => Hydroxyproline. Hydroxyproline + NAD+ <=> L-1-Pyrroline-3-hydroxy-5-carboxylate + NADH + H+ (R03291, EC 1.5.1.2). Catalysed by pyrroline-5-carboxylate reductase: proC.
L-1-Pyrroline-3-hydroxy-5-carboxylate => Hydroxyproline. Hydroxyproline + NADP+ <=> L-1-Pyrroline-3-hydroxy-5-carboxylate + NADPH + H+ (R03293, EC 1.5.1.2). Catalysed by pyrroline-5-carboxylate reductase: proC.
L-4-Hydroxyglutamate semialdehyde => L-erythro-4-Hydroxyglutamate. L-erythro-4-Hydroxyglutamate + NADH + H+ <=> L-4-Hydroxyglutamate semialdehyde + NAD+ + H2O (R05051, EC 1.2.1.88). Catalysed by 1-pyrroline-5-carboxylate dehydrogenase: K0C01_00170.
L-erythro-4-Hydroxyglutamate => (4R)-4-Hydroxy-2-oxoglutarate. L-erythro-4-Hydroxyglutamate + 2-Oxoglutarate <=> (4R)-4-Hydroxy-2-oxoglutarate + L-Glutamate (R05052, EC 2.6.1.1). Catalysed by aspartate aminotransferase: K0C01_01340, K0C01_06595.
L-1-Pyrroline-3-hydroxy-5-carboxylate => L-erythro-4-Hydroxyglutamate. L-1-Pyrroline-3-hydroxy-5-carboxylate + NAD+ + 2 H2O <=> L-erythro-4-Hydroxyglutamate + NADH + H+ (R04444, EC 1.2.1.88). Catalysed by 1-pyrroline-5-carboxylate dehydrogenase: K0C01_00170.
L-1-Pyrroline-3-hydroxy-5-carboxylate => L-erythro-4-Hydroxyglutamate. L-1-Pyrroline-3-hydroxy-5-carboxylate + NADP+ + 2 H2O <=> L-erythro-4-Hydroxyglutamate + NADPH + H+ (R04445, EC 1.2.1.88). Catalysed by 1-pyrroline-5-carboxylate dehydrogenase: K0C01_00170.

Other genes on the map:
K0C01_04805: TIGR00300 family protein [K28013; EC 4.3.1.12]

Name of this pathway: Arginine and proline metabolism - Salinarchaeum sp. IM2453
KEGG pathway saim00330
Class: Metabolism > Amino acid metabolism
